Path2Models BMID000000140452: Cyanoamino acid metabolism
Organism: Salmonella agona (strain SL483)
10 reactions and 16 genes.
The model assigns no subsystems; reactions are grouped by the KEGG pathway of their KEGG reaction, so a group may be only a fragment of its pathway. Arrows are two-way because the pipeline did not curate directions.

reaction | equation | compartment | EC | gene rule | PMID
MNXR2619_i: 5,10-Methylenetetrahydrofolate:glycine hydroxymethyltransferase | (6R)-5,10-methylenetetrahydrofolate + H2O + glycine <=> L-serine + (6S)-5,6,7,8-tetrahydrofolate | intracellular | 2.1.2.1 | SeAg_B2710 or SeAg_B3213 or MetaCyc_GH9O_373_MONOMER or MetaCyc_GH9O_2587_MONOMER | -
MNXR41383_i: (5-Glutamyl)-peptide:amino-acid 5-glutamyltransferase | H2O + gamma-Glutamyl-beta-cyanoalanine <=> H(+) + 3-cyano-L-alaninate + L-glutamate | intracellular | 2.3.2.2 | SeAg_B3753 | -
MNXR59575_i: gamma-Glutamyl-beta-aminopropiononitrile amidohydrolase | H2O + gamma-glutamyl-beta-aminopropiononitrile <=> β-aminopropionitrile + L-glutamate | intracellular | 2.3.2.2 | SeAg_B3753 | -
MNXR22682_i: RXN-5341.c | H2O + linamarin <=> beta-D-glucose + 2-hydroxy-2-methylpropanenitrile | intracellular | 3.2.1.21 | SeAg_B2311 | -
MNXR23958_i: RXN-9674.c | beta-D-glucose + (2R)-2-hydroxy-2-methylbutanenitrile <=> lotaustralin + H2O | intracellular | 3.2.1.21 | SeAg_B2311 | -
MNXR12066_i: RXN-9588.c | H2O + dhurrin <=> beta-D-glucose + (S)-4-hydroxymandelonitrile | intracellular | 3.2.1.-, 3.2.1.21 | SeAg_B2311 | -
MNXR8496_i: amygdalin beta-glucosidase | H2O + (R)-amygdalin <=> (R)-prunasin + D-glucopyranose | intracellular | 3.2.1.117, 3.2.1.21 | SeAg_B2311 | -
MNXR8497_i: (R)-Prunasin beta-D-glucohydrolase | H2O + (R)-prunasin <=> mandelonitrile + D-glucopyranose | intracellular | 3.2.1.118, 3.2.1.21 | SeAg_B2311 | -
MNXR844_i: L-aspartate:ammonia ligase (AMP-forming) | H(+) + diphosphate(3-) + AMP + L-asparagine zwitterion <=> NH4(+) + ATP + L-aspartate(1-) | intracellular | 6.3.1.1, 6.3.5.4 | SeAg_B4104 or SeAg_B0727 or SeAg_B1881 or SeAg_B3269 or SeAg_B3804 or MetaCyc_GH9O_2859_MONOMER or MetaCyc_GH9O_4811_MONOMER | -
MNXR842_i: L-Asparagine amidohydrolase | NH4(+) + L-aspartate(1-) <=> L-asparagine zwitterion + H2O | intracellular | 3.5.1.1, 3.5.1.38, 3.5.5.4 | SeAg_B1881 or SeAg_B3269 or SeAg_B3804 or SeAg_B0727 or SeAg_B4104 or MetaCyc_GH9O_2047_MONOMER or MetaCyc_GH9O_2647_MONOMER or MetaCyc_GH9O_3861_MONOMER | -